Vancomycin resistance - Bartonella sp. Raccoon60
KEGG pathway barr01502
Organism: Bartonella sp. Raccoon60 (Prokaryotes > Bacteria > Alphaproteobacteria > Bartonella)
The steps and any description are KEGG's general ones. This genome's genes are matched to them by orthology.
Class: Human Diseases > Drug resistance: antimicrobial

## Genes
* Bra60_002970: D-alanine--D-alanine ligase [K01921; EC 6.3.2.4]
* Bra60_008450: alanine racemase [K01775; EC 5.1.1.1]
* Bra60_002900: UDP-N-acetylmuramoyl-tripeptide--D-alanyl-D-alanine ligase [K01929; EC 6.3.2.10]
* Bra60_002910: Phospho-N-acetylmuramoyl-pentapeptide-transferase [K01000; EC 2.7.8.13]
* Bra60_002940: UDP-N-acetylglucosamine-N-acetylmuramylpentapeptide N-acetylglucosamine transferase [K02563; EC 2.4.1.227]
